Amino sugar and nucleotide sugar metabolism - Bacillus velezensis FZB42
KEGG pathway bay00520
Organism: Bacillus velezensis FZB42 (Prokaryotes > Bacteria > Bacilli > Bacillus)
Genes are placed on KEGG's reference pathway by orthology. The organism may not use every step.
Class: Metabolism > Glycan biosynthesis and metabolism

UDP-MurNAc biosynthesis, Fru-6P => UDP-MurNAc (module M00995, complete in this genome)
1) D-Fructose 6-phosphate => D-Glucosamine 6-phosphate. L-Glutamine + D-Fructose 6-phosphate <=> L-Glutamate + D-Glucosamine 6-phosphate (R00768, EC 2.6.1.16). Catalysed by glutamine---fructose-6-phosphate transaminase (isomerizing): glmS (RBAM_002320).
2) D-Glucosamine 6-phosphate <=> alpha-D-Glucosamine 1-phosphate. alpha-D-Glucosamine 1-phosphate <=> D-Glucosamine 6-phosphate (R02060, EC 5.4.2.10). Catalysed by phosphoglucosamine mutase: RBAM_002300.
3) alpha-D-Glucosamine 1-phosphate => N-Acetyl-alpha-D-glucosamine 1-phosphate. Acetyl-CoA + alpha-D-Glucosamine 1-phosphate <=> CoA + N-Acetyl-alpha-D-glucosamine 1-phosphate (R05332, EC 2.3.1.157). Catalysed by bifunctional UDP-N-acetylglucosamine pyrophosphorylase / glucosamine-1-phosphate N-acetyltransferase: glmU (RBAM_000590).
4) N-Acetyl-alpha-D-glucosamine 1-phosphate => UDP-N-acetyl-alpha-D-glucosamine. UTP + N-Acetyl-alpha-D-glucosamine 1-phosphate <=> Diphosphate + UDP-N-acetyl-alpha-D-glucosamine (R00416, EC 2.7.7.23). Catalysed by bifunctional UDP-N-acetylglucosamine pyrophosphorylase / glucosamine-1-phosphate N-acetyltransferase: glmU.
5) UDP-N-acetyl-alpha-D-glucosamine => UDP-N-acetyl-3-(1-carboxyvinyl)-D-glucosamine. Phosphoenolpyruvate + UDP-N-acetyl-alpha-D-glucosamine <=> UDP-N-acetyl-3-(1-carboxyvinyl)-D-glucosamine + Orthophosphate (R00660, EC 2.5.1.7). Catalysed by UDP-N-acetylglucosamine 1-carboxyvinyltransferase: murA (RBAM_033920), RBAM_034260.
6) UDP-N-acetyl-3-(1-carboxyvinyl)-D-glucosamine => UDP-N-acetylmuramate. UDP-N-acetylmuramate + NAD+ <=> UDP-N-acetyl-3-(1-carboxyvinyl)-D-glucosamine + NADH + H+ (R03191, EC 1.3.1.98). Catalysed by UDP-N-acetylmuramate dehydrogenase: RBAM_015090. Alternatively: UDP-N-acetylmuramate + NADP+ <=> UDP-N-acetyl-3-(1-carboxyvinyl)-D-glucosamine + NADPH + H+ (R03192, EC 1.3.1.98). Catalysed by UDP-N-acetylmuramate dehydrogenase: RBAM_015090.

UDP-Glc biosynthesis, Glc => UDP-Glc (module M00549, complete in this genome)
1) alpha-D-Glucose => alpha-D-Glucose 6-phosphate. ATP + alpha-D-Glucose <=> ADP + alpha-D-Glucose 6-phosphate (R01786, EC 2.7.1.2). Catalysed by glucokinase: RBAM_023170.
2) alpha-D-Glucose 6-phosphate <=> D-Glucose 1-phosphate. D-Glucose 1-phosphate <=> alpha-D-Glucose 6-phosphate (R00959, EC 5.4.2.2). Catalysed by phosphoglucomutase: RBAM_009570.
3) D-Glucose 1-phosphate <=> UDP-glucose. UTP + D-Glucose 1-phosphate <=> Diphosphate + UDP-glucose (R00289, EC 2.7.7.9). Catalysed by UTP--glucose-1-phosphate uridylyltransferase: galU (RBAM_018310), galU (RBAM_032820).

UDP-Gal biosynthesis, Gal => UDP-Gal (module M00554, complete in this genome)
1) alpha-D-Galactose => alpha-D-Galactose 1-phosphate. ATP + alpha-D-Galactose <=> ADP + alpha-D-Galactose 1-phosphate (R01092, EC 2.7.1.6). Catalysed by galactokinase: RBAM_012150, RBAM_035460.
2) alpha-D-Galactose 1-phosphate <=> UDP-alpha-D-galactose. UDP-glucose + alpha-D-Galactose 1-phosphate <=> D-Glucose 1-phosphate + UDP-alpha-D-galactose (R00955, EC 2.7.7.12). Catalysed by UDPglucose--hexose-1-phosphate uridylyltransferase: galT (RBAM_012130), galT (RBAM_035450).

Further reactions
  UDP-glucose => UDP-glucuronate. UDP-glucose + H2O + 2 NAD+ <=> UDP-glucuronate + 2 NADH + 2 H+ (R00286, EC 1.1.1.22). Catalysed by UDPglucose 6-dehydrogenase: tuaD (RBAM_032730), ywqF (RBAM_033450).
  D-Fructose 6-phosphate <=> D-Mannose 6-phosphate. D-Mannose 6-phosphate <=> D-Fructose 6-phosphate (R00772, EC 5.3.1.8). Catalysed by mannose-6-phosphate isomerase: manA (RBAM_024190), manA (RBAM_032910), manA (RBAM_035920).
  UDP-glucose <=> UDP-alpha-D-galactose (R00291, EC 5.1.3.2). Catalysed by UDP-glucose 4-epimerase: galE (RBAM_012140), galE (RBAM_036080).
  D-Glucosamine 6-phosphate => D-Fructose 6-phosphate. D-Glucosamine 6-phosphate + H2O <=> D-Fructose 6-phosphate + Ammonia (R00765, EC 3.5.99.6). Catalysed by glucosamine-6-phosphate deaminase: nagB (RBAM_032210).
  UDP-N-acetyl-alpha-D-glucosamine <=> UDP-N-acetyl-D-mannosamine (R00420, EC 5.1.3.14). Catalysed by UDP-N-acetylglucosamine 2-epimerase (non-hydrolysing): RBAM_032810.
  N-Acetyl-D-glucosamine 6-phosphate => D-Glucosamine 6-phosphate. N-Acetyl-D-glucosamine 6-phosphate + H2O <=> D-Glucosamine 6-phosphate + Acetate (R02059, EC 3.5.1.25). Catalysed by N-acetylglucosamine-6-phosphate deacetylase: nagA (RBAM_032200).
  N-Acetyl-D-glucosamine => N-Acetyl-D-glucosamine 6-phosphate. Protein N(pi)-phospho-L-histidine + N-Acetyl-D-glucosamine <=> Protein histidine + N-Acetyl-D-glucosamine 6-phosphate (R05199, EC 2.7.1.193). Catalysed by sugar PTS system EIIA component: RBAM_020380; N-acetylglucosamine PTS system EIICBA or EIICB component: RBAM_007900.
  Chitosan => D-Glucosaminide. Chitosan + H2O <=> D-Glucosaminide + Chitosan (R02833, EC 3.2.1.132). Catalysed by chitosanase: RBAM_029740.
  Chitobiose => N-Acetyl-D-glucosamine. Chitobiose + H2O <=> 2 N-Acetyl-D-glucosamine (R00022, EC 3.2.1.52). Catalysed by beta-N-acetylhexosaminidase: RBAM_002150.
  N-Acetylmuramic acid 6-phosphate <=> N-Acetyl-D-glucosamine 6-phosphate. (R)-Lactate + N-Acetyl-D-glucosamine 6-phosphate <=> N-Acetylmuramic acid 6-phosphate + H2O (R08555, EC 4.2.1.126). Catalysed by N-acetylmuramic acid 6-phosphate etherase: murQ (RBAM_002180).
  N-Acetylmuramate => N-Acetylmuramic acid 6-phosphate. N-Acetylmuramate + Protein N(pi)-phospho-L-histidine <=> N-Acetylmuramic acid 6-phosphate + Protein histidine (R08559, EC 2.7.1.192). Catalysed by sugar PTS system EIIA component: RBAM_020380.
  alpha-D-Glucose 6-phosphate <=> beta-D-Fructose 6-phosphate (R02740, EC 5.3.1.9). Catalysed by glucose-6-phosphate isomerase: RBAM_028430.
  alpha-D-Glucose 6-phosphate <=> D-Fructose 6-phosphate (R13199, EC 5.3.1.9). Catalysed by glucose-6-phosphate isomerase: RBAM_028430.
  D-Glucose 1-phosphate <=> CDP-glucose. CTP + D-Glucose 1-phosphate <=> Diphosphate + CDP-glucose (R00956, EC 2.7.7.33). Catalysed by glucose-1-phosphate cytidylyltransferase: rfbF (RBAM_007520).
  D-Glucose 1-phosphate => dTDP-glucose. dTTP + D-Glucose 1-phosphate <=> Diphosphate + dTDP-glucose (R02328, EC 2.7.7.24). Catalysed by glucose-1-phosphate thymidylyltransferase: RBAM_035090.
  1,4-beta-D-Xylan => D-Xylose. D-Xylose + 1,4-beta-D-Xylan <=> 1,4-beta-D-Xylan + H2O (R01433, EC 3.2.1.37). Catalysed by xylan 1,4-beta-xylosidase: RBAM_017330.
  Arabinan => L-Arabinose. Arabinan + H2O <=> Arabinan + L-Arabinose (R01762, EC 3.2.1.55). Catalysed by alpha-L-arabinofuranosidase: RBAM_025570, RBAM_025780; arabinoxylan arabinofuranohydrolase: RBAM_018150.
  D-Fructose => D-Fructose 6-phosphate. ATP + D-Fructose <=> ADP + D-Fructose 6-phosphate (R00760, EC 2.7.1.4). Catalysed by fructokinase: RBAM_006560, RBAM_035910.
  D-Glucose => alpha-D-Glucose 6-phosphate. Protein N(pi)-phospho-L-histidine + D-Glucose <=> Protein histidine + alpha-D-Glucose 6-phosphate (R02738, EC 2.7.1.199). Catalysed by sugar PTS system EIIA component: RBAM_020380; glucose PTS system EIICBA or EIICB component: RBAM_013660.

Modules complete in this genome
  UDP-Glc biosynthesis, Glc => UDP-Glc (M00549)
  UDP-Gal biosynthesis, Gal => UDP-Gal (M00554)
  UDP-GlcNAc biosynthesis, prokaryotes, Fru-6P => UDP-GlcNAc (M00909)
  UDP-MurNAc biosynthesis, Fru-6P => UDP-MurNAc (M00995)
